One subsystem of AGORA2 Ruminiclostridium thermocellum DSM 1313, a genome-scale metabolic model of Ruminiclostridium thermocellum DSM 1313, version 2.01: 5 reactions and 8 genes.

1. D-Fructose 1-Phosphate D-Glyceraldehyde-3-Phosphate-Lyase, EC 4.1.2.13
   D-Fructose 1-phosphate <=> Dihydroxyacetone phosphate + D-Glyceraldehyde  (cytosol)
   Genes: CLO1313_RS09480

2. Hexokinase (D-Fructose:ATP), EC 2.7.1.1, 2.7.1.4
   ATP + D-Fructose => ADP + D-Fructose 6-phosphate + H+  (cytosol)
   Genes: CLO1313_RS09265

3. Mannose-6-Phosphate Isomerase, EC 5.3.1.8
   D-Mannose 6-phosphate <=> D-Fructose 6-phosphate  (cytosol)
   Genes: CLO1313_RS03465 or CLO1313_RS00465

4. mannose-1-phosphate guanylyltransferase, EC 2.7.7.13
   GTP + H+ + D-Mannose 1-phosphate => GDP-alpha-D-mannose(2-) + Diphosphate  (cytosol)
   Genes: CLO1313_RS13370 or CLO1313_RS05760 or CLO1313_RS03450

5. Phosphomannomutase, EC 5.4.2.8
   D-Mannose 1-phosphate <=> D-Mannose 6-phosphate  (cytosol)
   Genes: CLO1313_RS05760 or CLO1313_RS13370 or CLO1313_RS05070 or CLO1313_RS03450

Genes: CLO1313_RS09480, CLO1313_RS09265, CLO1313_RS13370, CLO1313_RS05760, CLO1313_RS03450, CLO1313_RS03465, CLO1313_RS00465, CLO1313_RS05070

Subsystem: Fructose and mannose metabolism